# Pyruvate metabolism - Riemerella anatipestifer RA-CH-1
KEGG pathway rag00620
Organism: Riemerella anatipestifer RA-CH-1 (Prokaryotes > Bacteria > Bacteroidota > Riemerella)
Projected from a reference pathway through KEGG orthologs, so not all of it need apply to this organism.
Class: Metabolism > Carbohydrate metabolism

## Pyruvate oxidation, pyruvate => acetyl-CoA (module M00307, complete in this genome)
1) Pyruvate + Thiamin diphosphate => 2-(alpha-Hydroxyethyl)thiamine diphosphate. Pyruvate + Thiamin diphosphate <=> 2-(alpha-Hydroxyethyl)thiamine diphosphate + CO2 (R00014, EC 1.2.4.1). Catalysed by pyruvate dehydrogenase E1 component subunit alpha: B739_0109; pyruvate dehydrogenase E1 component subunit beta: B739_1350.
2) 2-(alpha-Hydroxyethyl)thiamine diphosphate + Enzyme N6-(lipoyl)lysine <=> [Dihydrolipoyllysine-residue acetyltransferase] S-acetyldihydrolipoyllysine + Thiamin diphosphate (R03270, EC 1.2.4.1). Catalysed by pyruvate dehydrogenase E1 component subunit alpha: B739_0109; pyruvate dehydrogenase E1 component subunit beta: B739_1350.
3) [Dihydrolipoyllysine-residue acetyltransferase] S-acetyldihydrolipoyllysine <=> Acetyl-CoA + Enzyme N6-(dihydrolipoyl)lysine. Acetyl-CoA + Enzyme N6-(dihydrolipoyl)lysine <=> CoA + [Dihydrolipoyllysine-residue acetyltransferase] S-acetyldihydrolipoyllysine (R02569, EC 2.3.1.12). Catalysed by pyruvate dehydrogenase E2 component (dihydrolipoyllysine-residue acetyltransferase): B739_0110.
* Alternative to steps 1-3: Pyruvate => Acetyl-CoA. Pyruvate + CoA + NAD+ <=> Acetyl-CoA + CO2 + NADH + H+ (R00209, EC 1.2.1.104). Catalysed by pyruvate dehydrogenase E1 component subunit alpha: B739_0109; pyruvate dehydrogenase E1 component subunit beta: B739_1350; dihydrolipoyl dehydrogenase: B739_1540, B739_1214; pyruvate dehydrogenase E2 component (dihydrolipoyllysine-residue acetyltransferase): B739_0110.
4) Enzyme N6-(dihydrolipoyl)lysine <=> Enzyme N6-(lipoyl)lysine. Enzyme N6-(dihydrolipoyl)lysine + NAD+ <=> Enzyme N6-(lipoyl)lysine + NADH + H+ (R07618, EC 1.8.1.4). Catalysed by dihydrolipoyl dehydrogenase: B739_1540, B739_1214.

## Further reactions
* (S)-Malate <=> Pyruvate + CO2. (S)-Malate + NADP+ <=> Pyruvate + CO2 + NADPH + H+ (R00216, EC 1.1.1.40). Catalysed by malate dehydrogenase (oxaloacetate-decarboxylating)(NADP+): B739_0401.
* Oxaloacetate <=> (S)-Malate. (S)-Malate + NAD+ <=> Oxaloacetate + NADH + H+ (R00342, EC 1.1.1.37). Catalysed by malate dehydrogenase: B739_1252.
* Phosphoenolpyruvate => Pyruvate. ATP + Pyruvate <=> ADP + Phosphoenolpyruvate (R00200, EC 2.7.1.40). Catalysed by pyruvate kinase: B739_0914.
* Acetate <=> Acetyl adenylate. ATP + Acetate <=> Diphosphate + Acetyl adenylate (R00316, EC 6.2.1.1). Catalysed by acetyl-CoA synthetase: B739_1769.
* Acetyl adenylate <=> Acetyl-CoA. Acetyl adenylate + CoA <=> AMP + Acetyl-CoA (R00236, EC 6.2.1.1). Catalysed by acetyl-CoA synthetase: B739_1769.
* Acetyl-CoA => Acetoacetyl-CoA. 2 Acetyl-CoA <=> CoA + Acetoacetyl-CoA (R00238, EC 2.3.1.9). Catalysed by acetyl-CoA C-acetyltransferase: B739_1184.
* Acetyl-CoA => Malonyl-CoA. ATP + Acetyl-CoA + HCO3- <=> ADP + Orthophosphate + Malonyl-CoA (R00742, EC 6.4.1.2). Catalysed by acetyl-CoA carboxylase, biotin carboxylase subunit: B739_0889; acetyl-CoA carboxylase carboxyl transferase subunit alpha: B739_1031; acetyl-CoA carboxylase carboxyl transferase subunit beta: B739_0957; acetyl-CoA carboxylase biotin carboxyl carrier protein: B739_0888.
* Oxaloacetate <=> Phosphoenolpyruvate. ATP + Oxaloacetate <=> ADP + Phosphoenolpyruvate + CO2 (R00341, EC 4.1.1.49). Catalysed by phosphoenolpyruvate carboxykinase (ATP): B739_0784.
* Phosphoenolpyruvate => Pyruvate. Nucleoside triphosphate + Pyruvate <=> NDP + Phosphoenolpyruvate (R02320, EC 2.7.1.40). Catalysed by pyruvate kinase: B739_0914.
* (S)-Malate <=> Fumarate. (S)-Malate <=> Fumarate + H2O (R01082, EC 4.2.1.2). Catalysed by fumarate hydratase, class I: B739_0503.
* Acetaldehyde <=> Acetate. Acetaldehyde + NAD+ + H2O <=> Acetate + NADH + H+ (R00710, EC 1.2.1.3). Catalysed by aldehyde dehydrogenase (NAD+): B739_0855.
* (R)-S-Lactoylglutathione => (R)-Lactate. (R)-S-Lactoylglutathione + H2O <=> Glutathione + (R)-Lactate (R01736, EC 3.1.2.6). Catalysed by hydroxyacylglutathione hydrolase: B739_0727, B739_1463, B739_0574.
* Methylglyoxal => (R)-Lactate. (R)-Lactate <=> Methylglyoxal + H2O (R09796, EC 4.2.1.130). Catalysed by D-lactate dehydratase / protein deglycase: B739_1117.

## Modules complete in this genome
* Pyruvate oxidation, pyruvate => acetyl-CoA (M00307)
